AGORA2 Escherichia coli M863: Folate metabolism
Organism: Escherichia coli M863
28 reactions and 32 genes.

1. 4-amino-4-deoxychorismate synthase, EC 2.6.1.85
   chorismate + L-glutamine => 4-amino-4-deoxychorismate + L-glutamate  (cytosol)
   Genes: 656420.3.2557_21.peg or 656420.3.270_22.peg
   MetaNetX MNXR30623

2. 4-aminobenzoate synthase, EC 4.1.3.38
   4-amino-4-deoxychorismate => 4-Aminobenzoate + H+ + Pyruvate  (cytosol)
   Genes: 656420.3.1746.peg
   MetaNetX MNXR467

3. dihydropteroate synthase, EC 2.5.1.15
   2-Amino-4-hydroxy-6-hydroxymethyl-7,8-dihydropteridine + 4-Aminobenzoate => Dihydropteroate + H2O  (cytosol)
   Genes: (WP_000764731.1 or ERJG_RS12680) or WP_000445247.1
   MetaNetX MNXR1587

4. dihydrofolate synthase, EC 6.3.2.12
   ATP + Dihydropteroate + L-glutamate => ADP + 7,8-Dihydrofolate + H+ + phosphate  (cytosol)
   Genes: 656420.3.819_11_19.peg
   MetaNetX MNXR32670

5. dihydrofolate reductase, EC 1.5.1.3
   7,8-Dihydrofolate + NADP+ <=> Folate + NADPH  (cytosol)
   Genes: ERJG_RS23645 or (WP_000624375.1 or ERJG_RS28445 or ERJG_RS05400)
   MetaNetX MNXR2269

6. Dihydrofolate Reductase, EC 1.5.1.3
   7,8-Dihydrofolate + H+ + NADPH <=> NADP+ + 5,6,7,8-Tetrahydrofolate  (cytosol)
   Genes: 656420.3.3958_12.peg or 656420.3.3959_12.peg
   Rhea 15012; KEGG R00939; MetaNetX MNXR97401

7. 5-Formyltetrahydrofolate:L-glutamate N-formiminotransferase
   5-formyltetrahydrofolate(2-) + L-glutamate <=> H+ + N-Formyl-L-glutamate + 5,6,7,8-Tetrahydrofolate  (cytosol)
   Genes: WP_000004461.1 or ERJG_RS12170

8. TetrahydrofolateL-glutamate gamma-ligase (ADP-forming), EC 6.3.2.17
   ATP + L-glutamate + 5,6,7,8-Tetrahydrofolate => ADP + H+ + phosphate + Tetrahydrofolyl-[Glu](2)  (cytosol)
   Genes: 656420.3.819_11_19.peg
   MetaNetX MNXR82872

9. Glutamate formiminotransferase (EC 2.1.2.5) @ Glutamate formyltransferase
   5-Formiminotetrahydrofolate + L-glutamate <=> N-Formimidoyl-L-glutamate + H+ + 5,6,7,8-Tetrahydrofolate  (cytosol)
   Genes: ERJG_RS12170 or WP_000004461.1
   MetaNetX MNXR32839

10. Glycine Cleavage System, EC 2.1.2.10
   Glycine + NAD+ + 5,6,7,8-Tetrahydrofolate => CO2 + 5,10-Methylenetetrahydrofolate + NADH + Ammonium  (cytosol)
   Genes: ERJG_RS19110 or WP_001028599.1
   MetaNetX MNXR83036

11. methylenetetrahydrofolate reductase NADPH2, EC 1.5.1.20
   5-Methyltetrahydrofolate + NADP+ <=> 2 H+ + 5,10-Methylenetetrahydrofolate + NADPH  (cytosol)
   Genes: WP_000007523.1 or ERJG_RS02760
   MetaNetX MNXR3645

12. Methylenetetrahydrofolate Dehydrogenase (NADP), EC 1.5.1.5
   5,10-Methylenetetrahydrofolate + NADP+ <=> 5,10-Methenyltetrahydrofolate + NADPH  (cytosol)
   Genes: ERJG_RS06415 and ERJG_RS06415
   Rhea 22815; KEGG R01220; MetaNetX MNXR101749

13. aminomethyltransferase
   5-formyltetrahydrofolate(2-) + H+ <=> H2O + 5,10-Methenyltetrahydrofolate  (cytosol)
   Genes: WP_001028599.1 or ERJG_RS19110
   MetaNetX MNXR2272

14. Methenyltetrahydrofolate Cyclohydrolase, EC 3.5.4.9
   H2O + 5,10-Methenyltetrahydrofolate <=> 10-Formyltetrahydrofolate + H+  (cytosol)
   Genes: ERJG_RS06415 and ERJG_RS06415
   Rhea 23703; KEGG R01655; MetaNetX MNXR101748

15. Folylpolyglutamate Synthetase (10Fthf), EC 6.3.2.17
   10-Formyltetrahydrofolate + ATP + 4 L-glutamate => 10-formyltetrahydrofolate-[Glu](5) + ADP + 3 H2O + H+ + phosphate  (cytosol)
   Genes: ERJG_RS20075 and ERJG_RS20075
   MetaNetX MNXR81305

16. rxn03005
   N2-Formyl-N1-(5-phospho-D-ribosyl)glycinamide + 2 H+ + 5,6,7,8-Tetrahydrofolate <=> N1-(5-Phospho-D-ribosyl)glycinamide + H2O + 5,10-Methenyltetrahydrofolate  (cytosol)
   Genes: WP_001028599.1 or ERJG_RS19110

17. dihydropteroate synthase, EC 2.5.1.15
   2-Amino-4-hydroxy-6-hydroxymethyl-7,8-dihydropteridine diphosphate + 4-Aminobenzoate => Dihydropteroate + Diphosphate  (cytosol)
   Genes: 656420.3.2392.peg
   MetaNetX MNXR69004

18. alkaline phosphatase (Dihydroneopterin), EC 3.1.3.1
   7,8-dihydroneopterin 3-triphosphate(4-) + 3 H2O => Dihydroneopterin + 2 H+ + 3 phosphate  (cytosol)
   Genes: WP_001355162.1 or ERJG_RS07215
   MetaNetX MNXR603

19. dihydroneopterin aldolase, EC 4.1.2.25
   Dihydroneopterin => 2-Amino-4-hydroxy-6-hydroxymethyl-7,8-dihydropteridine + glycolaldehyde  (cytosol)
   Genes: 656420.3.2274_7.peg
   MetaNetX MNXR1567

20. 2-amino-4-hydroxy-6-hydroxymethyldihydropteridine diphosphokinase, EC 2.7.6.3
   2-Amino-4-hydroxy-6-hydroxymethyl-7,8-dihydropteridine + ATP => 2-Amino-4-hydroxy-6-hydroxymethyl-7,8-dihydropteridine diphosphate + AMP + H+  (cytosol)
   Genes: 656420.3.3863.peg
   MetaNetX MNXR55638

21. Meso-diaminopimelate D-dehydrogenase, EC 1.4.1.16
   meso-2,6-Diaminoheptanedioate + H2O + NADP+ <=> H+ + L-2-Amino-6-oxopimelate + NADPH + Ammonium  (cytosol)
   Genes: 656420.3.2014.peg
   MetaNetX MNXR93769

22. Dihydroneopterin triphosphate pyrophosphatase, EC 3.6.1.-
   7,8-dihydroneopterin 3-triphosphate(4-) + H2O => Dihydroneopterin monophosphate + H+ + Diphosphate  (cytosol)
   MetaNetX MNXR1717

23. Dihydroneopterin monophosphate dephosphorylase, EC 3.6.1.-
   Dihydroneopterin monophosphate + H2O => Dihydroneopterin + phosphate  (cytosol)
   MetaNetX MNXR1716

24. 5-Formethyltetrahydrofolate Cyclo-Ligase, EC 6.3.3.2
   5-formyltetrahydrofolate(2-) + ATP => ADP + 5,10-Methenyltetrahydrofolate + phosphate  (cytosol)
   Genes: WP_000192740.1 or ERJG_RS14005
   Rhea 10491; KEGG R02301; MetaNetX MNXR99668

25. GTP 7, 8-8, 9-Dihydrolase, EC 3.5.4.16
   GTP + H2O => Formamidopyrimidine nucleoside triphosphate  (cytosol)
   Genes: ERJG_RS20980 or (WP_001065736.1 or ERJG_RS10240)
   MetaNetX MNXR2834

26. Formamidopyrimidine Nucleoside Triphosphate 7, 8-8, 9-Dihydrolase, EC 3.5.4.16
   Formamidopyrimidine nucleoside triphosphate + H2O => 2,5-Diaminopyrimidine nucleoside triphosphate + Formate + H+  (cytosol)
   Genes: ERJG_RS20980 or (ERJG_RS10240 or WP_001065736.1)
   MetaNetX MNXR85297

27. GTP 7, 8-8, 9-Dihydrolase, EC 3.5.4.16
   2,5-Diaminopyrimidine nucleoside triphosphate => 2,5-Diamino-6-(5-triphosphoryl-3,4-trihydroxy-2-oxopentyl)- amino-4-oxopyrimidine  (cytosol)
   Genes: ERJG_RS20980 or (ERJG_RS10240 or WP_001065736.1)
   MetaNetX MNXR74388

28. 2-Amino-4-Hydroxy-6- (Erythro-1, 2, 3-Trihydroxypropyl) Dihydropteridine Triphosphate 7, 8-8, 9-Dihydrolase, EC 3.5.4.16
   7,8-dihydroneopterin 3-triphosphate(4-) + H2O => 2,5-Diamino-6-(5-triphosphoryl-3,4-trihydroxy-2-oxopentyl)- amino-4-oxopyrimidine  (cytosol)
   Genes: ERJG_RS20980 or (ERJG_RS10240 or WP_001065736.1)
   MetaNetX MNXR74304

Genes: WP_000004461.1, ERJG_RS12170, 656420.3.1746.peg, 656420.3.2557_21.peg, 656420.3.270_22.peg, WP_001355162.1, ERJG_RS07215, 656420.3.2014.peg, ERJG_RS23645, WP_000624375.1, ERJG_RS28445, ERJG_RS05400, 656420.3.3958_12.peg, 656420.3.3959_12.peg, 656420.3.819_11_19.peg, 656420.3.2274_7.peg, WP_000764731.1, ERJG_RS12680, WP_000445247.1, 656420.3.2392.peg, WP_001028599.1, ERJG_RS19110, ERJG_RS20075, WP_000192740.1, ERJG_RS14005, 656420.3.3863.peg, WP_000007523.1, ERJG_RS02760, ERJG_RS06415, ERJG_RS20980, WP_001065736.1, ERJG_RS10240